sve_target_model_sco (kaist-sbml/gem): Membrane Lipid Metabolism
Organism: an organism or community that the file does not name
45 reactions and 61 genes.

1. acetyl-CoA acyltransferase (hexadecanoyl-CoA) (r) (ACACT8r)
   CoA + 3-Oxooctadecanoyl-CoA <-> Palmitoyl-CoA (n-C16:0CoA) + Acetyl-CoA  (cytoplasm)
   Genes: SVEN_RS04315 or SVEN_RS28910 or SVEN_RS08175 or SVEN_RS25060 or SVEN_RS34080 or SVEN_RS13995 or SVEN_RS31770 or SVEN_RS10045 or SVEN_RS04315 or SVEN_RS08175 or SVEN_RS25060 or SVEN_RS34080 or SVEN_RS13995 or SVEN_RS10045

2. acetyl-CoA C-acetyltransferase (ACACT1r), EC 2.3.1.9
   2 Acetyl-CoA <-> CoA + Acetoacetyl-CoA  (cytoplasm)
   Genes: SVEN_RS04315 or SVEN_RS28910 or SVEN_RS08175 or SVEN_RS25060 or SVEN_RS34080 or SVEN_RS13995 or SVEN_RS31770 or SVEN_RS10045 or SVEN_RS04315 or SVEN_RS28910 or SVEN_RS08175 or SVEN_RS25060 or SVEN_RS34080 or SVEN_RS13995 or SVEN_RS31770 or SVEN_RS10045 or SVEN_RS04315 or SVEN_RS28910 or SVEN_RS08175 or SVEN_RS25060 or SVEN_RS34080 or SVEN_RS13995 or SVEN_RS31770 or SVEN_RS10045

3. 3-hydroxyacyl-CoA dehydrogenase (acetoacetyl-CoA) (HACD1), EC 1.1.1.35
   NADH + H+ + Acetoacetyl-CoA <-> NAD+ + (S)-3-Hydroxybutanoyl-CoA  (cytoplasm)
   Genes: SVEN_RS05795 or SVEN_RS24990 or SVEN_RS17830 or SVEN_RS31270 or SVEN_RS28905 or SVEN_RS31775

4. acetyl-CoA C-acyltransferase (butanoyl-CoA) (r) (ACACT2r), EC 2.3.1.16, 2.3.1.9
   Acetyl-CoA + Butanoyl-CoA <-> CoA + 3-Oxohexanoyl-CoA  (cytoplasm)
   Genes: SVEN_RS04315 or SVEN_RS28910 or SVEN_RS08175 or SVEN_RS25060 or SVEN_RS34080 or SVEN_RS13995 or SVEN_RS31770 or SVEN_RS10045 or SVEN_RS04315 or SVEN_RS08175 or SVEN_RS25060 or SVEN_RS34080 or SVEN_RS13995 or SVEN_RS10045

5. 3-hydroxyacyl-CoA dehydrogenase (3-oxohexanoyl-CoA) (HACD2), EC 1.1.1.211, 1.1.1.35
   3-Oxohexanoyl-CoA + NADH + H+ <-> (S)-3-Hydroxyhexanoyl-CoA + NAD+  (cytoplasm)
   Genes: SVEN_RS05795 or SVEN_RS24990 or SVEN_RS17830 or SVEN_RS31270 or SVEN_RS28905 or SVEN_RS31775

6. 3-hydroxyacyl-CoA dehydratase (3-hydroxyhexanoyl-CoA) (ECOAH2), EC 4.2.1.17, 4.2.1.74
   (S)-3-Hydroxyhexanoyl-CoA <-> trans-Hex-2-enoyl-CoA + H2O  (cytoplasm)
   Genes: SVEN_RS05795 or SVEN_RS24990 or SVEN_RS17830 or SVEN_RS31270 or SVEN_RS28905 or SVEN_RS31775

7. acyl-CoA dehydrogenase (hexanoyl-CoA) (ACOAD2f), EC 1.3.99.3
   Hexanoyl-CoA (n-C6:0CoA) + FAD <-> FADH2 + trans-Hex-2-enoyl-CoA  (cytoplasm)
   Genes: SVEN_RS06385 or SVEN_RS06325 or SVEN_RS00810 or SVEN_RS12640 or SVEN_RS33535 or SVEN_RS35775 or SVEN_RS01600 or SVEN_RS06385 or SVEN_RS26530 or SVEN_RS18555 or SVEN_RS12600 or SVEN_RS29565 or SVEN_RS03955 or SVEN_RS31240 or SVEN_RS29605 or SVEN_RS28810 or SVEN_RS20805 or SVEN_RS12640 or SVEN_RS01505 or SVEN_RS04970 or SVEN_RS27655 or SVEN_RS35775 or SVEN_RS32075 or SVEN_RS31765

8. acetyl-CoA C-acyltransferase (hexanoyl-CoA) (r) (ACACT3r), EC 2.3.1.9
   Hexanoyl-CoA (n-C6:0CoA) + Acetyl-CoA <-> CoA + 3-Oxooctanoyl-CoA  (cytoplasm)
   Genes: SVEN_RS04315 or SVEN_RS28910 or SVEN_RS08175 or SVEN_RS25060 or SVEN_RS34080 or SVEN_RS13995 or SVEN_RS31770 or SVEN_RS10045 or SVEN_RS04315 or SVEN_RS08175 or SVEN_RS25060 or SVEN_RS34080 or SVEN_RS13995 or SVEN_RS10045

9. 3-hydroxyacyl-CoA dehydrogenase (3-oxooctanoyl-CoA) (HACD3), EC 1.1.1.211, 1.1.1.35
   NADH + 3-Oxooctanoyl-CoA + H+ <-> NAD+ + (S)-3-Hydroxyoctanoyl-CoA  (cytoplasm)
   Genes: SVEN_RS05795 or SVEN_RS24990 or SVEN_RS17830 or SVEN_RS31270 or SVEN_RS28905 or SVEN_RS31775

10. 3-hydroxyacyl-CoA dehydratase (3-hydroxyoctanoyl-CoA) (ECOAH3), EC 4.2.1.17, 4.2.1.74
   (S)-3-Hydroxyoctanoyl-CoA <-> trans-Oct-2-enoyl-CoA + H2O  (cytoplasm)
   Genes: SVEN_RS05795 or SVEN_RS24990 or SVEN_RS17830 or SVEN_RS31270 or SVEN_RS28905 or SVEN_RS31775

11. acyl-CoA dehydrogenase (octanoyl-CoA) (ACOAD3f), EC 1.3.3.6, 1.3.8.7, 1.3.8.8
   FAD + Octanoyl-CoA (n-C8:0CoA) <-> trans-Oct-2-enoyl-CoA + FADH2  (cytoplasm)
   Genes: SVEN_RS06385 or SVEN_RS06325 or SVEN_RS00810 or SVEN_RS12640 or SVEN_RS33535 or SVEN_RS35775 or SVEN_RS01600 or SVEN_RS06385 or SVEN_RS26530 or SVEN_RS18555 or SVEN_RS12600 or SVEN_RS29565 or SVEN_RS03955 or SVEN_RS31240 or SVEN_RS29605 or SVEN_RS28810 or SVEN_RS20805 or SVEN_RS12640 or SVEN_RS01505 or SVEN_RS04970 or SVEN_RS27655 or SVEN_RS35775 or SVEN_RS32075 or SVEN_RS31765

12. acetyl-CoA C-acyltransferase (octanoyl-CoA) (r) (ACACT4r), EC 2.3.1.16, 2.3.1.9
   Acetyl-CoA + Octanoyl-CoA (n-C8:0CoA) <-> 3-Oxodecanoyl-CoA + CoA  (cytoplasm)
   Genes: SVEN_RS04315 or SVEN_RS28910 or SVEN_RS08175 or SVEN_RS25060 or SVEN_RS34080 or SVEN_RS13995 or SVEN_RS31770 or SVEN_RS10045 or SVEN_RS04315 or SVEN_RS08175 or SVEN_RS25060 or SVEN_RS34080 or SVEN_RS13995 or SVEN_RS10045

13. 3-hydroxyacyl-CoA dehydrogenase (3-oxodecanoyl-CoA) (HACD4), EC 1.1.1.211, 1.1.1.35
   NADH + H+ + 3-Oxodecanoyl-CoA <-> NAD+ + (S)-3-Hydroxydecanoyl-CoA  (cytoplasm)
   Genes: SVEN_RS05795 or SVEN_RS24990 or SVEN_RS17830 or SVEN_RS31270 or SVEN_RS28905 or SVEN_RS31775

14. 3-hydroxyacyl-CoA dehydratase (3-hydroxydecanoyl-CoA) (ECOAH4), EC 4.2.1.17, 4.2.1.74
   (S)-3-Hydroxydecanoyl-CoA <-> H2O + trans-Dec-2-enoyl-CoA  (cytoplasm)
   Genes: SVEN_RS05795 or SVEN_RS24990 or SVEN_RS17830 or SVEN_RS31270 or SVEN_RS28905 or SVEN_RS31775

15. acyl-CoA dehydrogenase (decanoyl-CoA) (ACOAD4f), EC 1.3.99.3
   Decanoyl-CoA (n-C10:0CoA) + FAD <-> trans-Dec-2-enoyl-CoA + FADH2  (cytoplasm)
   Genes: SVEN_RS06385 or SVEN_RS06325 or SVEN_RS00810 or SVEN_RS12640 or SVEN_RS33535 or SVEN_RS35775 or SVEN_RS01600 or SVEN_RS06385 or SVEN_RS26530 or SVEN_RS18555 or SVEN_RS12600 or SVEN_RS29565 or SVEN_RS03955 or SVEN_RS31240 or SVEN_RS29605 or SVEN_RS28810 or SVEN_RS20805 or SVEN_RS12640 or SVEN_RS01505 or SVEN_RS04970 or SVEN_RS27655 or SVEN_RS35775 or SVEN_RS32075 or SVEN_RS31765

16. acetyl-CoA C-acyltransferase (decanoyl-CoA) (r) (ACACT5r), EC 2.3.1.9
   Decanoyl-CoA (n-C10:0CoA) + Acetyl-CoA <-> CoA + 3-Oxododecanoyl-CoA  (cytoplasm)
   Genes: SVEN_RS04315 or SVEN_RS28910 or SVEN_RS08175 or SVEN_RS25060 or SVEN_RS34080 or SVEN_RS13995 or SVEN_RS31770 or SVEN_RS10045 or SVEN_RS04315 or SVEN_RS08175 or SVEN_RS25060 or SVEN_RS34080 or SVEN_RS13995 or SVEN_RS10045

17. 3-hydroxyacyl-CoA dehydrogenase (3-oxododecanoyl-CoA) (HACD5), EC 1.1.1.211, 1.1.1.35
   3-Oxododecanoyl-CoA + H+ + NADH <-> NAD+ + (S)-3-Hydroxydodecanoyl-CoA  (cytoplasm)
   Genes: SVEN_RS05795 or SVEN_RS24990 or SVEN_RS17830 or SVEN_RS31270 or SVEN_RS28905 or SVEN_RS31775

18. 3-hydroxyacyl-CoA dehydratase (3-hydroxydodecanoyl-CoA) (ECOAH5), EC 4.2.1.17, 4.2.1.74
   (S)-3-Hydroxydodecanoyl-CoA <-> trans-Dodec-2-enoyl-CoA + H2O  (cytoplasm)
   Genes: SVEN_RS05795 or SVEN_RS24990 or SVEN_RS17830 or SVEN_RS31270 or SVEN_RS28905 or SVEN_RS31775

19. acyl-CoA dehydrogenase (dodecanoyl-CoA) (ACOAD5f), EC 1.3.3.6, 1.3.8.7, 1.3.8.8
   FAD + Dodecanoyl-CoA (n-C12:0CoA) <-> FADH2 + trans-Dodec-2-enoyl-CoA  (cytoplasm)
   Genes: SVEN_RS06385 or SVEN_RS06325 or SVEN_RS00810 or SVEN_RS12640 or SVEN_RS33535 or SVEN_RS35775 or SVEN_RS01600 or SVEN_RS06385 or SVEN_RS26530 or SVEN_RS18555 or SVEN_RS12600 or SVEN_RS29565 or SVEN_RS03955 or SVEN_RS31240 or SVEN_RS29605 or SVEN_RS28810 or SVEN_RS20805 or SVEN_RS12640 or SVEN_RS01505 or SVEN_RS04970 or SVEN_RS27655 or SVEN_RS35775 or SVEN_RS32075 or SVEN_RS31765

20. acetyl-CoA C-acyltransferase (dodecanoyl-CoA) (r) (ACACT6r), EC 2.3.1.16, 2.3.1.9
   Acetyl-CoA + Dodecanoyl-CoA (n-C12:0CoA) <-> CoA + 3-Oxotetradecanoyl-CoA  (cytoplasm)
   Genes: SVEN_RS04315 or SVEN_RS28910 or SVEN_RS08175 or SVEN_RS25060 or SVEN_RS34080 or SVEN_RS13995 or SVEN_RS31770 or SVEN_RS10045 or SVEN_RS04315 or SVEN_RS08175 or SVEN_RS25060 or SVEN_RS34080 or SVEN_RS13995 or SVEN_RS10045

21. 3-hydroxyacyl-CoA dehydrogenase (3-oxotetradecanoyl-CoA) (HACD6), EC 1.1.1.211, 1.1.1.35
   NADH + H+ + 3-Oxotetradecanoyl-CoA <-> NAD+ + (S)-3-Hydroxytetradecanoyl-CoA  (cytoplasm)
   Genes: SVEN_RS05795 or SVEN_RS24990 or SVEN_RS17830 or SVEN_RS31270 or SVEN_RS28905 or SVEN_RS31775

22. 3-hydroxyacyl-CoA dehydratase (3-hydroxytetradecanoyl-CoA) (ECOAH6), EC 4.2.1.17, 4.2.1.74
   (S)-3-Hydroxytetradecanoyl-CoA <-> H2O + trans-Tetradec-2-enoyl-CoA  (cytoplasm)
   Genes: SVEN_RS05795 or SVEN_RS24990 or SVEN_RS17830 or SVEN_RS31270 or SVEN_RS28905 or SVEN_RS31775

23. acyl-CoA dehydrogenase (tetradecanoyl-CoA) (ACOAD6f), EC 1.3.3.6, 1.3.8.7, 1.3.8.8
   FAD + Tetradecanoyl-CoA (n-C14:0CoA) <-> trans-Tetradec-2-enoyl-CoA + FADH2  (cytoplasm)
   Genes: SVEN_RS06385 or SVEN_RS06325 or SVEN_RS00810 or SVEN_RS12640 or SVEN_RS33535 or SVEN_RS35775 or SVEN_RS01600 or SVEN_RS06385 or SVEN_RS26530 or SVEN_RS18555 or SVEN_RS12600 or SVEN_RS29565 or SVEN_RS03955 or SVEN_RS31240 or SVEN_RS29605 or SVEN_RS28810 or SVEN_RS20805 or SVEN_RS12640 or SVEN_RS01505 or SVEN_RS04970 or SVEN_RS27655 or SVEN_RS35775 or SVEN_RS32075 or SVEN_RS31765

24. 3-cis-2-trans-enoyl-CoA isomerase (CTECOAI6), EC 5.3.3.8
   Tetradecenoyl-CoA (n-C14:1CoA) <-> trans-Tetradec-2-enoyl-CoA  (cytoplasm)
   Genes: SVEN_RS05795 or SVEN_RS24990 or SVEN_RS17830 or SVEN_RS31270 or SVEN_RS28905 or SVEN_RS31775

25. acetyl-CoA C-acyltransferase (tetradecanoyl-CoA) (r) (ACACT7r), EC 2.3.1.155, 2.3.1.16, 2.3.1.9
   Acetyl-CoA + Tetradecanoyl-CoA (n-C14:0CoA) <-> 3-Oxohexadecanoyl-CoA + CoA  (cytoplasm)
   Genes: SVEN_RS04315 or SVEN_RS28910 or SVEN_RS08175 or SVEN_RS25060 or SVEN_RS34080 or SVEN_RS13995 or SVEN_RS31770 or SVEN_RS10045 or SVEN_RS04315 or SVEN_RS08175 or SVEN_RS25060 or SVEN_RS34080 or SVEN_RS13995 or SVEN_RS10045

26. 3-hydroxyacyl-CoA dehydrogenase (3-oxohexadecanoyl-CoA) (HACD7), EC 1.1.1.211, 1.1.1.35
   NADH + 3-Oxohexadecanoyl-CoA + H+ <-> NAD+ + (S)-3-Hydroxyhexadecanoyl-CoA  (cytoplasm)
   Genes: SVEN_RS05795 or SVEN_RS24990 or SVEN_RS17830 or SVEN_RS31270 or SVEN_RS28905 or SVEN_RS31775

27. 3-hydroxyacyl-CoA dehydratase (3-hydroxyhexadecanoyl-CoA) (ECOAH7), EC 4.2.1.17, 4.2.1.74
   (S)-3-Hydroxyhexadecanoyl-CoA <-> H2O + trans-Hexadec-2-enoyl-CoA  (cytoplasm)
   Genes: SVEN_RS05795 or SVEN_RS24990 or SVEN_RS17830 or SVEN_RS31270 or SVEN_RS28905 or SVEN_RS31775

28. acyl-CoA dehydrogenase (hexadecanoyl-CoA) (ACOAD7f), EC 1.3.3.6, 1.3.8.7, 1.3.8.8
   Palmitoyl-CoA (n-C16:0CoA) + FAD <-> FADH2 + trans-Hexadec-2-enoyl-CoA  (cytoplasm)
   Genes: SVEN_RS06385 or SVEN_RS06325 or SVEN_RS00810 or SVEN_RS12640 or SVEN_RS33535 or SVEN_RS35775 or SVEN_RS01600 or SVEN_RS06385 or SVEN_RS26530 or SVEN_RS18555 or SVEN_RS12600 or SVEN_RS29565 or SVEN_RS03955 or SVEN_RS31240 or SVEN_RS29605 or SVEN_RS28810 or SVEN_RS20805 or SVEN_RS12640 or SVEN_RS01505 or SVEN_RS04970 or SVEN_RS27655 or SVEN_RS35775 or SVEN_RS32075 or SVEN_RS31765

29. 3-cis-2-trans-enoyl-CoA isomerase (CTECOAI7), EC 5.3.3.8
   Hexadecenoyl-CoA (n-C16:1CoA) <-> trans-Hexadec-2-enoyl-CoA  (cytoplasm)
   Genes: SVEN_RS05795 or SVEN_RS24990 or SVEN_RS17830 or SVEN_RS31270 or SVEN_RS28905 or SVEN_RS31775

30. acetyl-CoA carboxylase (ACCOAC), EC 6.4.1.2
   Bicarbonate + Acetyl-CoA + ATP -> Malonyl-CoA + ADP + H+ + Phosphate  (cytoplasm)
   Genes: SCO2445 or (SVEN_RS22800 and SVEN_RS20800 and SVEN_RS12630 and SVEN_RS12625 and SVEN_RS22830 and SVEN_RS20795 and SVEN_RS25900 and SVEN_RS29720 and SCO5536) or SVEN_RS22800 or SVEN_RS20800 or SVEN_RS12630

31. Malonyl-CoA-ACP transacylase (MCOATA), EC 2.3.1.-, 2.3.1.0, 2.3.1.39
   acyl carrier protein + Malonyl-CoA <-> CoA + Malonyl-[acyl-carrier protein]  (cytoplasm)
   Genes: (SVEN_RS10840 and SVEN_RS10850) or SCO0549 or SCO1267 or SCO1272

32. beta-ketoacyl-ACP synthase (KAS14), EC 2.3.1.-, 2.3.1.179, 2.3.1.180
   Malonyl-[acyl-carrier protein] + H+ + Acetyl-ACP -> CO2 + Acetoacetyl-ACP + acyl carrier protein  (cytoplasm)
   Genes: SVEN_RS10855 or SVEN_RS30915 or SVEN_RS33660 or SVEN_RS30710 or SVEN_RS10855 or SVEN_RS33655 or SVEN_RS30915 or SVEN_RS29670 or SVEN_RS33660 or SVEN_RS29650 or SVEN_RS30710

33. 2-Methyl-butanoyl-CoA-ACP transacylase (2MBCOATA)
   2-Methylbutanoyl-CoA + acyl carrier protein <-> CoA + Ante-isovaleryl-ACP (ante-iso-C5:0ACP)  (cytoplasm)
   Genes: SVEN_RS31530 or SVEN_RS17070 or SVEN_RS10845 or (SVEN_RS10850 and SVEN_RS31530 and SVEN_RS17070 and SVEN_RS30700 and SVEN_RS10845) or SCO0549 or SCO1267 or SCO1272

34. Acetyl-CoA ACP transacylase (ACOATA), EC 2.3.1.-, 2.3.1.179, 2.3.1.180
   acyl carrier protein + Acetyl-CoA <-> Acetyl-ACP + CoA  (cytoplasm)
   Genes: SVEN_RS31530 or SVEN_RS17070 or SVEN_RS10845 or (SVEN_RS10850 and SVEN_RS31530 and SVEN_RS17070 and SVEN_RS30700 and SVEN_RS10845) or SCO0549 or SCO1267 or SCO1272

35. Butyryl-CoA-ACP transacylase (BCOATA)
   acyl carrier protein + Butanoyl-CoA <-> CoA + Butyryl-ACP (n-C4:0ACP)  (cytoplasm)
   Genes: SVEN_RS31530 or SVEN_RS17070 or SVEN_RS10845 or (SVEN_RS10850 and SVEN_RS31530 and SVEN_RS17070 and SVEN_RS30700 and SVEN_RS10845) or SCO0549 or SCO1267 or SCO1272

36. Isobutiryl-CoA-ACP transacylase (IBCOATA)
   Isobutyryl-CoA + acyl carrier protein <-> CoA + Isobutyryl-ACP (iso-C4:0ACP)  (cytoplasm)
   Genes: SVEN_RS31530 or SVEN_RS17070 or SVEN_RS10845 or (SVEN_RS10850 and SVEN_RS31530 and SVEN_RS17070 and SVEN_RS30700 and SVEN_RS10845) or SCO0549 or SCO1267 or SCO1272

37. Isovaleryl-CoA-ACP transacylase (IVCOATA)
   Isovaleryl-CoA + acyl carrier protein <-> CoA + Isovaleryl-ACP (iso-C5:0ACP)  (cytoplasm)
   Genes: SVEN_RS31530 or SVEN_RS17070 or SVEN_RS10845 or (SVEN_RS10850 and SVEN_RS31530 and SVEN_RS17070 and SVEN_RS30700 and SVEN_RS10845) or SCO0549 or SCO1267 or SCO1272

38. Propionyl-CoA-ACP transacylase (PCOATA)
   acyl carrier protein + Propanoyl-CoA <-> CoA + Propionyl-ACP (n-C3:0ACP)  (cytoplasm)
   Genes: SVEN_RS31530 or SVEN_RS17070 or SVEN_RS10845 or (SVEN_RS10850 and SVEN_RS31530 and SVEN_RS17070 and SVEN_RS30700 and SVEN_RS10845) or SCO0549 or SCO1267 or SCO1272

39. beta-ketoacyl-ACP synthase (2) (KAS15), EC 2.3.1.180
   Acetyl-CoA + Malonyl-[acyl-carrier protein] + H+ -> CoA + CO2 + Acetoacetyl-ACP  (cytoplasm)
   Genes: SVEN_RS31530 or SVEN_RS17070 or SVEN_RS10845 or (SVEN_RS10850 and SVEN_RS31530 and SVEN_RS17070 and SVEN_RS30700 and SVEN_RS10845) or SCO0549 or SCO1267 or SCO1272

40. Malonyl-ACP decarboxylase (MACPD), EC 2.3.1, 4.1.1.87
   Malonyl-[acyl-carrier protein] + H+ -> CO2 + Acetyl-ACP  (cytoplasm)
   Genes: SVEN_RS10855 or SVEN_RS30915 or SVEN_RS33660 or SVEN_RS30710

41. acyl-CoA dehydrogenase (butanoyl-CoA) (ACOAD1f), EC 1.3.3.6, 1.3.8.1, 1.3.8.7
   FAD + Butanoyl-CoA <-> Crotonoyl-CoA + FADH2  (cytoplasm)
   Genes: SVEN_RS06385 or SVEN_RS06325 or SVEN_RS00810 or SVEN_RS12640 or SVEN_RS33535 or SVEN_RS35775 or SVEN_RS01600 or SVEN_RS06385 or SVEN_RS26530 or SVEN_RS18555 or SVEN_RS12600 or SVEN_RS29565 or SVEN_RS03955 or SVEN_RS31240 or SVEN_RS29605 or SVEN_RS28810 or SVEN_RS20805 or SVEN_RS12640 or SVEN_RS01505 or SVEN_RS04970 or SVEN_RS27655 or SVEN_RS35775 or SVEN_RS32075 or SVEN_RS31765

42. acyl-CoA dehydrogenase (octadecanoyl-CoA) (ACOAD8f)
   Stearoyl-CoA (n-C18:0CoA) + FAD <-> FADH2 + trans-Octadec-2-enoyl-CoA  (cytoplasm)
   Genes: SVEN_RS06385 or SVEN_RS06325 or SVEN_RS00810 or SVEN_RS12640 or SVEN_RS33535 or SVEN_RS35775 or SVEN_RS01600 or SVEN_RS06385 or SVEN_RS26530 or SVEN_RS18555 or SVEN_RS12600 or SVEN_RS29565 or SVEN_RS03955 or SVEN_RS31240 or SVEN_RS29605 or SVEN_RS28810 or SVEN_RS20805 or SVEN_RS12640 or SVEN_RS01505 or SVEN_RS04970 or SVEN_RS27655 or SVEN_RS35775 or SVEN_RS32075 or SVEN_RS31765

43. 3-cis-2-trans-enoyl-CoA isomerase (CTECOAI8), EC 5.3.3.8
   Octadecenoyl-CoA (n-C18:1CoA) <-> trans-Octadec-2-enoyl-CoA  (cytoplasm)
   Genes: SVEN_RS05795 or SVEN_RS24990 or SVEN_RS17830 or SVEN_RS31270 or SVEN_RS28905 or SVEN_RS31775

44. 3-hydroxyacyl-CoA dehydratase (3-hydroxyoctadecanoyl-CoA) (ECOAH8), EC 4.2.1.134, 4.2.1.17
   (S)-3-Hydroxyoctadecanoyl-CoA <-> H2O + trans-Octadec-2-enoyl-CoA  (cytoplasm)
   Genes: SVEN_RS05795 or SVEN_RS24990 or SVEN_RS17830 or SVEN_RS31270 or SVEN_RS28905 or SVEN_RS31775

45. 3-hydroxyacyl-CoA dehydrogenase (3-oxooctadecanoyl-CoA) (HACD8), EC 1.1.1.35
   NADH + 3-Oxooctadecanoyl-CoA + H+ <-> NAD+ + (S)-3-Hydroxyoctadecanoyl-CoA  (cytoplasm)
   Genes: SVEN_RS05795 or SVEN_RS24990 or SVEN_RS17830 or SVEN_RS31270 or SVEN_RS28905 or SVEN_RS31775